Cardiolipin Biosynthesis CL(22:6(4Z,7Z,10Z,13Z,16Z,19Z)/18:0/20:5(5Z,8Z,11Z,14Z,17Z)/22:5(7Z,10Z,13Z,16Z,19Z)) (SMP0696375)

Organism: Rattus norvegicus
Category: Metabolite Pathway / Metabolic

Description
Cardiolipin (CL) is an important component of the inner mitochondrial membrane where it constitutes about 20% of the total lipid composition. It is essential for the optimal function of numerous enzymes that are involved in mitochondrial energy metabolism (Wikipedia). Cardiolipin biosynthesis occurs mainly in the mitochondria, but there also exists an alternative synthesis route for CDP-diacylglycerol that takes place in the endoplasmic reticulum. This second route may supplement this pathway. All membrane-localized enzymes are coloured dark green in the image. First, dihydroxyacetone phosphate (or glycerone phosphate) from glycolysis is used by the cytosolic enzyme glycerol-3-phosphate dehydrogenase [NAD(+)] to synthesize sn-glycerol 3-phosphate. Second, the mitochondrial outer membrane enzyme glycerol-3-phosphate acyltransferase esterifies an acyl-group to the sn-1 position of sn-glycerol 3-phosphate to form 1-acyl-sn-glycerol 3-phosphate (lysophosphatidic acid or LPA). Third, the enzyme 1-acyl-sn-glycerol-3-phosphate acyltransferase converts LPA into phosphatidic acid (PA or 1,2-diacyl-sn-glycerol 3-phosphate) by esterifying an acyl-group to the sn-2 position of the glycerol backbone. PA is then transferred to the inner mitochondrial membrane to continue cardiolipin synthesis. Fourth, magnesium-dependent phosphatidate cytidylyltransferase catalyzes the conversion of PA into CDP-diacylglycerol. Fifth, CDP-diacylglycerol--glycerol-3-phosphate 3-phosphatidyltransferase synthesizes phosphatidylglycerophosphate (PGP). Sixth, phosphatidylglycerophosphatase and protein-tyrosine phosphatase dephosphorylates PGP to form phosphatidylglycerol (PG). Last, cardiolipin synthase catalyzes the synthesis of cardiolipin by transferring a phosphatidyl group from a second CDP-diacylglycerol to PG. It requires a divalent metal cation cofactor.

References
PMID 15057822, PMID 22673903, PMID 15489334, PMID 15632090